One subsystem of Path2Models BMID000000142549, a genome-scale metabolic model of Streptococcus parasanguinis FW213: 2 reactions and 1 gene.
The model assigns no subsystems; reactions are grouped by the KEGG pathway of their KEGG reaction, so a group may be only a fragment of its pathway. Arrows are two-way because the pipeline did not curate directions.

1. (N-Acetylneuraminyl)-galactosylglucosylceramide N-acetylgalactosaminyltransferase, EC 2.4.1.165, 2.4.1.92
   H(+) + UDP + beta-D-GalNAc-(1->4)-[alpha-Neu5Ac-(2->3)]-beta-D-Gal-(1->4)-beta-D-Glc-(1<->1')-Cer <-> UDP-N-acetyl-alpha-D-galactosamine + alpha-N-acetylneuraminyl-(2->3)-alpha-D-galactosyl-(1->4)-beta-D-glucosyl-(1<->1)-ceramide  (intracellular)
   Genes: Spaf_0471

2. N-Acetyl-D-galactosaminyl-(N-acetylneuraminyl)-D-galactosyl-D- glucosylceramide N-acetylhexosaminohydrolase, EC 3.2.1.52
   H2O + beta-D-GalNAc-(1->4)-[alpha-Neu5Ac-(2->3)]-beta-D-Gal-(1->4)-beta-D-Glc-(1<->1')-Cer <-> N-acetyl-D-galactosamine + alpha-N-acetylneuraminyl-(2->3)-alpha-D-galactosyl-(1->4)-beta-D-glucosyl-(1<->1)-ceramide  (intracellular)
   Genes: Spaf_0471

Subsystem: Glycosphingolipid biosynthesis - ganglio series